1736318.0 (lanl/friendlyNets): beta-Alanine metabolism
Organism: Pseudorhodoferax sp. Leaf274
4 reactions and 9 genes.
The model file names no subsystems; reactions are grouped by the subsystem or pathway that their identifiers have in BiGG, VMH, KEGG or MetaCyc, so a group may be only a fragment of its pathway.

- 3-Oxopropanoate + NAD + CoA <=> NADH + CO2 + Acetyl-CoA in the cytosol. 3-Oxopropanoate:NAD+ oxidoreductase (decarboxylating, CoA-acetylating) (EC 1.2.1.18, 1.2.1.27), encoded by WP_056900902.1.
- L-Alanine + 3-Oxopropanoate <=> Pyruvate + beta-Alanine in the cytosol. L-Alanine:3-oxopropanoate aminotransferase (EC 2.6.1.18), encoded by WP_056897566.1 or WP_056897414.1.
- NADH + 2 H+ + beta-Alanine <=> 3-Aminopropanal + H2O + NAD in the cytosol. 3-aminopropanal:NAD+ oxidoreductase (EC 1.2.1.-, 1.2.1.19, 1.2.1.3), encoded by WP_056899529.1 or WP_056899718.1 or WP_056898916.1 or WP_056900924.1 or WP_056902483.1.
- ATP + beta-Alanine + Pantoate => PPi + AMP + 2 H+ + PAN in the cytosol. (R)-Pantoate:beta-alanine ligase (AMP-forming) (EC 6.3.2.1), encoded by WP_056901387.1.

Genes: WP_056900902.1, WP_056897566.1, WP_056897414.1, WP_056899529.1, WP_056899718.1, WP_056898916.1, WP_056900924.1, WP_056902483.1, WP_056901387.1